One subsystem of Staphylococcus_aureus_subsp._aureus_N315_SEED_model (yw595/SEED), a genome-scale metabolic model of Staphylococcus aureus subsp. aureus N315: 5 reactions and 3 genes.
The model file names no subsystems; reactions are grouped by the subsystem or pathway that their identifiers have in BiGG, VMH, KEGG or MetaCyc, so a group may be only a fragment of its pathway.

1. 5,6,7,8-Tetrahydrofolate:NADP+ oxidoreductase, EC 1.5.1.3
   NADP + Tetrahydrofolate ⇌ NADPH + H+ + Dihydrofolate  (cytosol)
   Genes: peg.1302

2. Formate:tetrahydrofolate ligase (ADP-forming), EC 3.5.4.9
   ATP + Formate + Tetrahydrofolate ⇌ ADP + Phosphate + 10-Formyltetrahydrofolate  (cytosol)
   Genes: peg.943

3. 5,10-Methenyltetrahydrofolate 5-hydrolase(decyclizing), EC 6.3.4.3
   H2O + 5-10-Methenyltetrahydrofolate ⇌ H+ + 10-Formyltetrahydrofolate  (cytosol)
   Genes: peg.1604

4. 5-methyltetrahydrofolate:NAD+ oxidoreductase, EC 1.5.1.20
   NAD + 5-Methyltetrahydrofolate ⇌ NADH + H+ + 5-10-Methylenetetrahydrofolate  (cytosol)
   Genes: unknown gene

5. 5,10-methylenetetrahydrofolate:NADP+ oxidoreductase, EC 1.5.1.5
   NADP + 5-10-Methylenetetrahydrofolate ⇌ NADPH + 5-10-Methenyltetrahydrofolate  (cytosol)
   Genes: peg.943

Genes: peg.1302, peg.943, peg.1604

Subsystem: One carbon pool by folate